Tryptophan metabolism in Corynebacterium striatum ATCC 6940
Subsystem of AGORA 1.03 Corynebacterium striatum ATCC 6940, a genome-scale metabolic model of Corynebacterium striatum ATCC 6940. It holds 13 reactions and 15 genes.

1. 5-Hydroxy-L-Tryptophan Decarboxy-Lyase, EC 4.1.1.28
   5-hydroxy-L-tryptophan + H+ -> CO2 + serotonin(1+)  (cytosol)
   Genes: g.1991.peg.320

2. 5-Hydroxykynurenamine Decarboxy-Lyase, EC 4.1.1.28
   5-hydroxykynurenine + H+ -> 5-Hydroxykynurenamine + CO2  (cytosol)
   Genes: g.1991.peg.320

3. Acetyl Coenzyme A C-Acetyltransferase, EC 2.3.1.9
   2 Acetyl-CoA <-> Acetoacetyl-CoA + CoA  (cytosol)
   Genes: (g.1991.peg.1554 or g.1991.peg.943 or g.1991.peg.1655 or g.1991.peg.265) or (g.1991.peg.265 or g.1991.peg.1655 or g.1991.peg.943)

4. anthranilate synthase, EC 4.1.3.27
   chorismate + L-glutamine -> anthranilate + L-glutamate(1-) + H+ + pyruvate  (cytosol)
   Genes: 525268.3.peg.1749 or 525268.3.peg.1750

5. anthranilate phosphoribosyltransferase, EC 2.4.2.18
   anthranilate + 5-Phospho-alpha-D-ribose 1-diphosphate -> Diphosphate + N-(5-Phospho-D-ribosyl)anthranilate  (cytosol)
   Genes: 525268.3.peg.1748

6. phosphoribosylanthranilate isomerase, EC 5.3.1.24
   N-(5-Phospho-D-ribosyl)anthranilate <-> 1-(2-Carboxyphenylamino)-1-deoxy-D-ribulose 5-phosphate  (cytosol)
   Genes: 525268.3.peg.1747

7. indole-3-glycerol-phosphate synthase, EC 4.1.1.48
   1-(2-Carboxyphenylamino)-1-deoxy-D-ribulose 5-phosphate + H+ -> C-(3-Indolyl)-glycerol 3-phosphate + CO2 + H2O  (cytosol)
   Genes: 525268.3.peg.1747 or 525268.3.peg.564

8. tryptophan synthase (indoleglycerol phosphate), EC 4.2.1.20
   C-(3-Indolyl)-glycerol 3-phosphate + L-serine -> Glyceraldehyde 3-phosphate + H2O + L-tryptophan  (cytosol)
   Genes: 525268.3.peg.1745 or 525268.3.peg.1746

9. L-Tryptophan Decarboxy-Lyase, EC 4.1.1.28
   H+ + L-tryptophan -> CO2 + tryptaminium  (cytosol)
   Genes: g.1991.peg.320

10. tryptophan transaminase, EC 2.6.1.27
   2-Oxoglutarate + L-tryptophan <-> L-glutamate(1-) + Indolepyruvate  (cytosol)
   Genes: 525268.3.peg.302 or 525268.3.peg.554 or 525268.3.peg.1584

11. tryptophan synthase (indoleglycerol phosphate), EC 4.1.2.8, 4.2.1.20
   C-(3-Indolyl)-glycerol 3-phosphate -> Glyceraldehyde 3-phosphate + Indole  (cytosol)
   Genes: 525268.3.peg.1745 or 525268.3.peg.1746

12. tryptophan synthase (indole), EC 4.2.1.122, 4.2.1.20
   Indole + L-serine -> H2O + L-tryptophan  (cytosol)
   Genes: 525268.3.peg.1745 or 525268.3.peg.1746

13. anthranilate synthase 2, EC 4.1.3.27
   chorismate + Ammonium -> anthranilate + H2O + H+ + pyruvate  (cytosol)
   Genes: 525268.3.peg.1749 or 525268.3.peg.1750